Pathway: Pantothenate and CoA biosynthesis - Listeria monocytogenes serotype 4b LL195
KEGG pathway lmog00770
Organism: Listeria monocytogenes serotype 4b LL195 (Prokaryotes > Bacteria > Bacilli > Listeria)
Projected from a reference pathway through KEGG orthologs, so not all of it need apply to this organism.
Class: Metabolism > Metabolism of cofactors and vitamins

[Pantothenate biosynthesis, valine/L-aspartate => pantothenate (module M00119, complete in this genome)]
(1) L-Valine <=> 3-Methyl-2-oxobutanoic acid. L-Valine + 2-Oxoglutarate <=> 3-Methyl-2-oxobutanoic acid + L-Glutamate (R01214, EC 2.6.1.42). Catalysed by branched-chain amino acid aminotransferase: ilvE (BN389_10090).
(2) 3-Methyl-2-oxobutanoic acid => 2-Dehydropantoate. 5,10-Methylenetetrahydrofolate + 3-Methyl-2-oxobutanoic acid + H2O <=> Tetrahydrofolate + 2-Dehydropantoate (R01226, EC 2.1.2.11). Catalysed by 3-methyl-2-oxobutanoate hydroxymethyltransferase: panB (BN389_19270).
(3) 2-Dehydropantoate <=> (R)-Pantoate. (R)-Pantoate + NADP+ <=> 2-Dehydropantoate + NADPH + H+ (R02472, EC 1.1.1.169). Catalysed by 2-dehydropantoate 2-reductase: panE (BN389_20730).
(4) New starting compound: L-Aspartate => beta-Alanine. L-Aspartate <=> beta-Alanine + CO2 (R00489, EC 4.1.1.11). Catalysed by aspartate 1-decarboxylase: panD (BN389_19250).
(5) (R)-Pantoate + beta-Alanine => Pantothenate. ATP + (R)-Pantoate + beta-Alanine <=> AMP + Diphosphate + Pantothenate (R02473, EC 6.3.2.1). Catalysed by pantoate--beta-alanine ligase: panC (BN389_19260).

[Coenzyme A biosynthesis, pantothenate => CoA (module M00120, complete in this genome)]
(1) Pantothenate => D-4'-Phosphopantothenate. ATP + Pantothenate <=> ADP + D-4'-Phosphopantothenate (R03018, EC 2.7.1.33). Catalysed by type I pantothenate kinase: coaA (BN389_09530); type III pantothenate kinase: coaX (BN389_02350).
(2) D-4'-Phosphopantothenate => (R)-4'-Phosphopantothenoyl-L-cysteine. CTP + D-4'-Phosphopantothenate + L-Cysteine <=> CMP + Diphosphate + (R)-4'-Phosphopantothenoyl-L-cysteine (R04231, EC 6.3.2.5). Catalysed by phosphopantothenoylcysteine decarboxylase / phosphopantothenate---cysteine ligase: coaBC (BN389_18500).
(3) (R)-4'-Phosphopantothenoyl-L-cysteine => Pantetheine 4'-phosphate. (R)-4'-Phosphopantothenoyl-L-cysteine <=> Pantetheine 4'-phosphate + CO2 (R03269, EC 4.1.1.36). Catalysed by phosphopantothenoylcysteine decarboxylase / phosphopantothenate---cysteine ligase: coaBC.
(4) Pantetheine 4'-phosphate <=> Dephospho-CoA. ATP + Pantetheine 4'-phosphate <=> Diphosphate + Dephospho-CoA (R03035, EC 2.7.7.3). Catalysed by pantetheine-phosphate adenylyltransferase: coaD (BN389_20800).
(5) Dephospho-CoA => CoA. ATP + Dephospho-CoA <=> ADP + CoA (R00130, EC 2.7.1.24). Catalysed by dephospho-CoA kinase: coaE (BN389_15880).

[Further reactions]
CoA + Apo-[acyl-carrier protein] => Acyl-carrier protein + Adenosine 3',5'-bisphosphate. CoA + Apo-[acyl-carrier protein] <=> Adenosine 3',5'-bisphosphate + Acyl-carrier protein (R01625, EC 2.7.8.7). Catalysed by holo-[acyl-carrier protein] synthase: acpS (BN389_09140).
Pyruvate => (S)-2-Acetolactate. (S)-2-Acetolactate + CO2 <=> 2 Pyruvate (R00226, EC 2.2.1.6). Catalysed by acetolactate synthase I/II/III large subunit: ilvB (BN389_20020), alsS (BN389_20250); acetolactate synthase I/III small subunit: ilvH (BN389_20030).
(S)-2-Acetolactate => (R)-2,3-Dihydroxy-3-methylbutanoate. (R)-2,3-Dihydroxy-3-methylbutanoate + NADP+ <=> (S)-2-Acetolactate + NADPH + H+ (R04439, EC 1.1.1.86). Catalysed by ketol-acid reductoisomerase: ilvC (BN389_20040).
(R)-2,3-Dihydroxy-3-methylbutanoate => 3-Methyl-2-oxobutanoic acid. (R)-2,3-Dihydroxy-3-methylbutanoate <=> 3-Methyl-2-oxobutanoic acid + H2O (R04441, EC 4.2.1.9). Catalysed by dihydroxy-acid dehydratase: ilvD (BN389_20010).
3-Ureidopropionate => beta-Alanine. 3-Ureidopropionate + H2O <=> beta-Alanine + CO2 + Ammonia (R00905, EC 3.5.1.6). Catalysed by beta-ureidopropionase / N-carbamoyl-L-amino-acid hydrolase: hyuC (BN389_05740).
Pantetheine => Pantetheine 4'-phosphate. ATP + Pantetheine <=> ADP + Pantetheine 4'-phosphate (R02971, EC 2.7.1.33). Catalysed by type I pantothenate kinase: coaA; type III pantothenate kinase: coaX.
N-((R)-Pantothenoyl)-L-cysteine => (R)-4'-Phosphopantothenoyl-L-cysteine. ATP + N-((R)-Pantothenoyl)-L-cysteine <=> ADP + (R)-4'-Phosphopantothenoyl-L-cysteine (R04391, EC 2.7.1.33). Catalysed by type I pantothenate kinase: coaA; type III pantothenate kinase: coaX.

[Modules complete in this genome]
Valine/isoleucine biosynthesis, pyruvate => valine / 2-oxobutanoate => isoleucine (M00019)
Pantothenate biosynthesis, valine/L-aspartate => pantothenate (M00119)
Coenzyme A biosynthesis, pantothenate => CoA (M00120)
